Artificial in Homo sapiens
Subsystem of ecModel (SysBioChalmers/EnzymeConstrained_humanModels), a genome-scale metabolic model of Homo sapiens. It holds 16 reactions.
The model file names no subsystems; reactions are grouped by the subsystem or pathway that their identifiers have in BiGG, VMH, KEGG or MetaCyc, so a group may be only a fragment of its pathway.

- ATP + H2O -> ADP + Pi in the cytosol. human_ATPMaintenance, no gene assigned.
- 0.0937 alanine + 0.0507 arginine + 0.04 asparagine + 0.04 aspartate + 0.0142 cysteine + 0.1118 glutamine + 0.1831 glycine + 0.0198 histidine + 0.0309 isoleucine + 0.0664 leucine + 0.0571 lysine + 0.0156 methionine + 0.029 phenylalanine + 0.0853 proline + 0.0491 serine + 0.0402 threonine + 0.0072 tryptophan + 0.019 tyrosine + 0.0471 valine -> proteinPool in the cytosol. human_proteinPool, no gene assigned.
- glycogen [cytosol] + 6 proteinPool [cytosol] + 80 growthMaintenance [cytosol] + 0.1 human_RNAPool [cytosol] + 0.1 human_DNAPool [cytosol] + 0.3 lipidPool [cytosol] -> biomass [extracellular]. HumanGrowth, no gene assigned.
- biomass -> biomass in the extracellular. humanGrowthTransport, no gene assigned.
- ATP + H2O -> ADP + Pi + growthMaintenance in the cytosol. human_GrowthMaintenance, no gene assigned.
- 0.3 dAMP + 0.2 dCMP + 0.2 dGMP + 0.3 dTMP -> human_DNAPool in the cytosol. human_DNAPool, no gene assigned.
- 0.18 AMP + 0.3 CMP + 0.34 GMP + 0.18 UMP -> human_RNAPool in the cytosol. human_RNAPool, no gene assigned.
- ATP + 2 palmitate + sn-glycerol-3-phosphate -> AMP + PPi + phosphatidate in the cytosol. ApproxPhosphatidate, no gene assigned.
- CTP + phosphatidate -> PPi + CDP-diacylglycerol in the cytosol. ApproxCDPdiacylglycerol, no gene assigned.
- serine + CDP-diacylglycerol -> CMP + phosphatidylserine in the cytosol. ApproxPSerine, no gene assigned.
- 0.189 phosphatidylserine + 0.223 phosphatidylcholine + 0.588 phosphatidylethanolamine -> phosphatidylPool in the cytosol. PhosphatidylPool, no gene assigned.
- 0.333 cholesterol + 0.333 phosphatidylPool + 0.333 fattyAcidPool -> lipidPool in the cytosol. lipidPool, no gene assigned.
- choline + CDP-diacylglycerol -> CMP + phosphatidylcholine in the cytosol. ApproxPCholine, no gene assigned.
- ethanolamine + CDP-diacylglycerol -> CMP + phosphatidylethanolamine in the cytosol. ApproxPEthanolAmine, no gene assigned.
- H2O + 0.003 margaric acid + 0.126 myristic acid + 1.056 oleate + 1.308 palmitate + 0.222 palmitolate + 0.012 pentadecylic acid + sn-glycerol-3-phosphate + 0.27 stearate -> Pi + fattyAcidPool in the cytosol. FattyAcidPool, no gene assigned.
Boundary reactions, extracellular, leaves the system: biomass.